One subsystem of AGORA2 Lactobacillus murinus ASF361, a genome-scale metabolic model of Lactobacillus murinus ASF361, version 2.01: 13 reactions and 14 genes.
Reactions are grouped by the subsystem they have in other AGORA2 strains.

- N-acetylneuraminate → N-acetyl-D-mannosamine + Pyruvate in the cytoplasm. N-Acetylneuraminate lyase (EC 4.1.3.3), encoded by C822_RS08425. Rhea 23299; KEGG R01811; MetaNetX MNXR95296.
- N-acetyl-D-mannosamine + ATP → N-acetyl-D-mannosamine 6-phosphate(2-) + ADP + proton in the cytoplasm. N-Acetyl-D-Mannosamine Kinase (EC 2.7.1.60), encoded by C822_RS08235 or C822_RS08430. Rhea 25256; KEGG R02705; MetaNetX MNXR95805.
- N-acetyl-D-mannosamine 6-phosphate(2-) ⇌ N-acetyl-D-glucosamine 6-phosphate(2-) in the cytoplasm. N-acetylmannosamine 6-phosphate epimerase (EC 5.1.3.9), encoded by C822_RS08420. MetaNetX MNXR81674.
- N-acetyl-D-glucosamine 6-phosphate(2-) + Water → Acetate + D-Glucosamine 6-phosphate in the cytoplasm. N-Acetylglucosamine-6-Phosphate Deacetylase (EC 3.5.1.25), encoded by C822_RS10475. Rhea 22939; KEGG R02059; MetaNetX MNXR95528.
- D-Glucosamine 6-phosphate + Water → D-Fructose 6-phosphate + Ammonium in the cytoplasm. Glucosamine-6-Phosphate Deaminase (EC 3.5.99.6), encoded by C822_RS07585. Rhea 12175; KEGG R00765; MetaNetX MNXR99905.
- D-Fructose 6-phosphate + L-glutamine → D-Glucosamine 6-phosphate + L-glutamate in the cytoplasm. Glutamine-Fructose-6-Phosphate Transaminase (EC 2.6.1.16), encoded by C822_RS07375. MetaNetX MNXR100107.
- Water + UDP-N-acetyl-alpha-D-glucosamine(2-) ⇌ N-acetyl-D-mannosamine + proton + UDP in the cytoplasm. UDP-N-acetyl-D-glucosamine 2-epimerase (Hydrolysis) (EC 3.2.1.183, 5.1.3.14, 5.1.3.7), encoded by C822_RS09770. KEGG R00414; MetaNetX MNXR105025.
- N-Acetyl-D-glucosamine 1-phosphate + proton + UTP → Diphosphate + UDP-N-acetyl-alpha-D-glucosamine(2-) in the cytoplasm. UDP-N-Acetylglucosamine Diphosphorylase (EC 2.7.7.23), encoded by C822_RS03640 and C822_RS03640. MetaNetX MNXR105033.
- UDP-N-acetyl-alpha-D-glucosamine(2-) ⇌ UDP-N-acetyl-D-mannosamine in the cytoplasm. UDP-N-acetylglucosamine 2-epimerase (EC 5.1.3.14), encoded by C822_RS09770. MetaNetX MNXR55976.
- UDP-N-acetyl-D-mannosamine + Undecaprenyl diphospho N-acetyl-glucosamine ⇌ N-Acetyl-beta-D-mannosaminyl-1,4-N-acetyl-D- glucosaminyldiphosphoundecaprenol + proton + UDP in the cytoplasm. beta-1,4-N-acetylmannosaminyltransferase (EC 2.4.1.187), encoded by C822_RS10455. MetaNetX MNXR71097.
- UDP-N-acetyl-alpha-D-glucosamine(2-) ⇌ UDP-N-acetyl-D-galactosamine(2-) in the cytoplasm. UDP-N-Acetylglucosamine 4-Epimerase (EC 5.1.3.7), encoded by C822_RS07510. MetaNetX MNXR55978.
- Phosphoenolpyruvate + UDP-N-acetyl-alpha-D-glucosamine(2-) ⇌ hydrogenphosphate + UDP-N-acetyl-3-O-(1-carboxyvinyl)-D-glucosamine in the cytoplasm. UDP-N-acetylglucosamine 1-carboxyvinyltransferase (EC 2.5.1.7), encoded by C822_RS04595 or C822_RS03550. MetaNetX MNXR55980.
- UDP-D-galactose(2-) → UDP-D-galacto-1,4-furanose in the cytoplasm. UDPgalactopyranose mutase (EC 5.4.99.9), encoded by C822_RS08835. MetaNetX MNXR55999.

Subsystem: Aminosugar metabolism